Nucleotide Salvage Pathway in an organism or community that the file does not name
Subsystem of SRR9219822.asm1 (Gibbons-Lab/2021_microbiome_course_data), a genome-scale metabolic model of an organism or community that the file does not name. It holds 150 reactions and 117 genes.
The model file names no subsystems; reactions are grouped by the subsystem or pathway that their identifiers have in BiGG, VMH, KEGG or MetaCyc, so a group may be only a fragment of its pathway.

- 2',3'-Cyclic UMP + H2O → 3 UMP + H+ in the periplasm. 2',3'-cyclic-nucleotide phosphodiesterase (UMP) (periplasm) (EC 3.1.4.16), encoded by k141_23_17.
- 3 UMP + H2O → Phosphate + Uridine in the periplasm. 3'-nucleotidase (UMP) (periplasm) (EC 3.1.3.6), encoded by k141_23_17 or k141_274_35.
- 2',3'-Cyclic CMP + H2O → 3 CMP + H+ in the periplasm. 2',3'-cyclic-nucleotide phosphodiesterase (CMP) (periplasm) (EC 3.1.4.16), encoded by k141_23_17.
- 3 CMP + H2O → Cytidine + Phosphate in the periplasm. 3'-nucleotidase (CMP) (periplasm) (EC 3.1.3.6), encoded by k141_23_17 or k141_274_35 or k141_81_90.
- 2',3'-Cyclic AMP + H2O → 3 AMP + H+ in the periplasm. 2',3'-cyclic-nucleotide phosphodiesterase (AMP) (periplasm) (EC 3.1.4.16), encoded by k141_23_17.
- 3 AMP + H2O → Adenosine + Phosphate in the periplasm. 3'-nucleotidase (AMP) (periplasm) (EC 3.1.3.6), encoded by k141_23_17 or k141_274_35 or k141_81_90.
- 2',3'-Cyclic GMP + H2O → Guanosine 3 phosphate + H+ in the periplasm. 2',3'-cyclic-nucleotide phosphodiesterase (GMP) (periplasm) (EC 3.1.4.16), encoded by k141_23_17.
- Guanosine 3 phosphate + H2O → Guanosine + Phosphate in the periplasm. 3'-nucleotidase (GMP) (periplasm) (EC 3.1.3.6), encoded by k141_23_17 or k141_274_35.
- AMP + ATP ⇌ 2 ADP in the cytosol. Adenylate kinase (EC 2.7.4.3), encoded by k141_286_6.
- AMP + GTP ⇌ ADP + GDP in the cytosol. Adentylate kinase (GTP) (EC 2.7.4.10, 2.7.4.4), encoded by k141_286_6.
- ATP → CAMP + Diphosphate in the cytosol. Adenylate cyclase (EC 4.6.1.1), encoded by k141_298_6 or k141_84_39.
- CAMP + H2O → AMP + H+ in the cytosol. 3',5'-cyclic-nucleotide phosphodiesterase (EC 3.1.4.17, 3.1.4.53), encoded by k141_181_21 or k141_77_44.
- AMP + H2O → Adenine + Alpha-D-Ribose 5-phosphate in the cytosol. AMP nucleosidase (EC 3.2.2.4), encoded by k141_18_11.
- Adenine + H2O + H+ → Hypoxanthine + Ammonium in the cytosol. Adenine deaminase (EC 3.5.4.2), encoded by k141_298_2.
- H2O + Hypoxanthine + Nicotinamide adenine dinucleotide → H+ + Nicotinamide adenine dinucleotide - reduced + Xanthine in the cytosol. Hypoxanthine dehydrogenase (EC 1.17.1.4), encoded by k141_255_5 or k141_255_6 or k141_255_7 or (k141_255_5 and k141_255_6) or (k141_255_5 and k141_255_7) or (k141_255_5 and k141_255_6 and k141_255_7).
- Phosphate + Xanthosine ⇌ Alpha-D-Ribose 1-phosphate + Xanthine in the cytosol. Purine-nucleoside phosphorylase (Xanthosine) (EC 2.4.2.-, 2.4.2.1), encoded by k141_174_28 or k141_315_4.
- Adenosine + Phosphate ⇌ Adenine + Alpha-D-Ribose 1-phosphate in the cytosol. Purine-nucleoside phosphorylase (Adenosine) (EC 2.4.2.1), encoded by k141_174_28 or k141_315_4.
- Adenine + 5-Phospho-alpha-D-ribose 1-diphosphate → AMP + Diphosphate in the cytosol. Adenine phosphoribosyltransferase (EC 2.4.2.7, 2.4.2.8), encoded by k141_286_11 or k141_297_12.
- Deoxyadenosine + Phosphate ⇌ 2-Deoxy-D-ribose 1-phosphate + Adenine in the cytosol. Purine-nucleoside phosphorylase (Deoxyadenosine) (EC 2.4.2.1), encoded by k141_174_28 or k141_315_4.
- Deoxyuridine + Phosphate ⇌ 2-Deoxy-D-ribose 1-phosphate + Uracil in the cytosol. Deoxyuridine phosphorylase (EC 2.4.2.1, 2.4.2.2, 2.4.2.3, 2.4.2.4), encoded by k141_174_28 or k141_174_30 or k141_315_4 or k141_84_72.
- Deoxyguanosine + Phosphate ⇌ 2-Deoxy-D-ribose 1-phosphate + Guanine in the cytosol. Purine-nucleoside phosphorylase (Deoxyguanosine) (EC 2.4.2.1, 2.4.2.4), encoded by k141_174_28 or k141_315_4.
- Deoxyinosine + Phosphate ⇌ 2-Deoxy-D-ribose 1-phosphate + Hypoxanthine in the cytosol. Purine-nucleoside phosphorylase (Deoxyinosine) (EC 2.4.2.1, 2.4.2.4), encoded by k141_174_28 or k141_315_4.
- Phosphate + Thymidine ⇌ 2-Deoxy-D-ribose 1-phosphate + Thymine in the cytosol. Thymidine phosphorylase (EC 2.4.2.2, 2.4.2.4), encoded by k141_174_30 or k141_315_4.
- Hypoxanthine + 5-Phospho-alpha-D-ribose 1-diphosphate → IMP + Diphosphate in the cytosol. Hypoxanthine phosphoribosyltransferase (Hypoxanthine) (EC 2.4.2.8), encoded by k141_196_23 or k141_297_12.
- H2O + IMP → Inosine + Phosphate in the cytosol. 5'-nucleotidase (IMP) (EC 3.1.3.5, 3.1.3.99), encoded by k141_0_46 or k141_202_56 or k141_226_3 or k141_81_90.
- H2O + Inosine → Hypoxanthine + D-Ribose in the cytosol. Inosine hydrolase (EC 3.2.2.1, 3.2.2.2, 3.2.2.8), encoded by k141_230_30 or k141_283_15 or k141_306_81.
- Inosine + Phosphate ⇌ Hypoxanthine + Alpha-D-Ribose 1-phosphate in the cytosol. Purine-nucleoside phosphorylase (Inosine) (EC 2.4.2.1, 2.4.2.15), encoded by k141_174_28 or k141_315_4.
- Guanosine + Phosphate ⇌ Guanine + Alpha-D-Ribose 1-phosphate in the cytosol. Purine-nucleoside phosphorylase (Guanosine) (EC 2.4.2.1, 2.4.2.15), encoded by k141_174_28 or k141_315_4.
- Guanine + H2O + H+ → Ammonium + Xanthine in the cytosol. Guanine deaminase (EC 3.5.4.3), encoded by k141_307_40.
- H2O + Nicotinamide adenine dinucleotide + Xanthine → H+ + Nicotinamide adenine dinucleotide - reduced + Urate in the cytosol. Xanthine dehydrogenase (EC 1.17.1.4), encoded by k141_255_6 or k141_255_7 or (k141_255_5 and k141_255_6) or (k141_255_5 and k141_255_7) or (k141_255_5 and k141_255_6 and k141_255_7).
- 5-Phospho-alpha-D-ribose 1-diphosphate + Xanthine → Diphosphate + Xanthosine 5'-phosphate in the cytosol. Xanthine phosphoribosyltransferase (EC 2.4.2.22, 2.4.2.8), encoded by k141_196_23 or k141_297_12.
- H2O + Xanthosine 5'-phosphate → Phosphate + Xanthosine in the cytosol. 5'-nucleotidase (XMP) (EC 3.1.3.5), encoded by k141_0_46 or k141_226_3 or k141_23_17 or k141_81_90.
- H2O + Xanthosine → D-Ribose + Xanthine in the cytosol. Xanthosine hydrolase (EC 3.2.2.1), encoded by k141_283_15 or k141_306_81.
- Guanine + 5-Phospho-alpha-D-ribose 1-diphosphate → GMP + Diphosphate in the cytosol. Guanine phosphoribosyltransferase (EC 2.4.2.22, 2.4.2.7, 2.4.2.8), encoded by k141_196_23 or k141_286_11 or k141_297_12.
- ATP + GMP ⇌ ADP + GDP in the cytosol. Guanylate kinase (GMP:ATP) (EC 2.7.4.8), encoded by k141_309_17.
- GMP + H2O → Guanosine + Phosphate in the cytosol. 5'-nucleotidase (GMP) (EC 3.1.3.5), encoded by k141_0_46 or k141_202_56 or k141_226_3 or k141_23_17 or k141_283_29 or k141_43_3 or k141_81_90.
- ATP + Guanosine → ADP + GMP + H+ in the cytosol. Guanosine kinase (EC 2.7.1.73), encoded by k141_286_3.
- Phosphate + Uridine ⇌ Alpha-D-Ribose 1-phosphate + Uracil in the cytosol. Pyrimidine-nucleoside phosphorylase (uracil) (EC 2.4.2.2, 2.4.2.3), encoded by k141_174_30 or k141_84_72.
- 5,6-dihydrouracil + Nicotinamide adenine dinucleotide ⇌ H+ + Nicotinamide adenine dinucleotide - reduced + Uracil in the cytosol. Dihydrouracil dehydrogenase (NAD) (EC 1.3.1.1), encoded by k141_230_13 or k141_230_14 or (k141_230_13 and k141_230_14).
- H+ + Nicotinamide adenine dinucleotide - reduced + O2 + Uracil → Nicotinamide adenine dinucleotide + Ureidoacrylate peracid in the cytosol. Pyrimidine oxygenase, encoded by k141_228_70 or (k141_228_65 and k141_228_70).
- H2O + Ureidoacrylate peracid → Carbamate + H+ + Peroxyaminoacrylate in the cytosol. Peroxyureidoacrylate hydrolase (EC 3.5.1.110), encoded by k141_228_66.
- Carbamate + 2 H+ → CO2 + Ammonium in the cytosol. Carbamate deaminase (EC 3.5.1.110, 4.2.1.104), spontaneous (no gene).
- Nicotinamide adenine dinucleotide - reduced + Peroxyaminoacrylate → 3-Aminoacrylate + H2O + Nicotinamide adenine dinucleotide in the cytosol. Peroxyaminoacrylate reductase, encoded by k141_228_67.
- 3-Aminoacrylate + H2O + H+ → Malonate semialdehyde + Ammonium in the cytosol. 3-aminoacrylate hydrolase (EC 3.5.1.-), encoded by k141_228_68.
- 5-Phospho-alpha-D-ribose 1-diphosphate + Uracil → Diphosphate + UMP in the cytosol. Uracil phosphoribosyltransferase (EC 2.4.2.9), encoded by k141_165_41.
- H2O + UMP → Phosphate + Uridine in the cytosol. 5'-nucleotidase (UMP) (EC 3.1.3.5), encoded by k141_0_46 or k141_174_39 or k141_226_3 or k141_23_17 or k141_283_29 or k141_81_90.
- ATP + Uridine → ADP + H+ + UMP in the cytosol. Uridine kinase  ATPUridine (EC 2.7.1.213, 2.7.1.48), encoded by k141_212_25.
- ATP + UMP ⇌ ADP + UDP in the cytosol. UMP kinase (EC 2.7.4.14, 2.7.4.22, 2.7.4.4), encoded by k141_22_2 or k141_297_3 or k141_34_36 or (k141_22_2 and k141_34_36).
- GTP + Uridine → GDP + H+ + UMP in the cytosol. Uridine kinase (GTP:Uridine) (EC 2.7.1.48), encoded by k141_212_25.
- ATP + Inosine → ADP + H+ + IMP in the cytosol. Insosine kinase (EC 2.7.1.73), encoded by k141_286_3.
- 2 ATP + H+ → P1,P4-Bis(5'-adenosyl) tetraphosphate + Diphosphate in the cytosol. Ap4A synthetase (EC 2.7.7), encoded by k141_133_35 or k141_38_71.
- P1,P4-Bis(5'-adenosyl) tetraphosphate + H2O → 2 ADP + 2 H+ in the cytosol. Ap4A hydrolase (EC 3.6.1.41), encoded by k141_306_60.
- ATP + H2O + H+ → ITP + Ammonium in the cytosol. ATP amine hydrolysis (spontaneous) (EC 3.5.4.17, 3.5.4.18), spontaneous (no gene).
- AMP + ITP ⇌ ADP + IDP in the cytosol. Adentylate kinase (ITP), encoded by k141_286_6.
- H2O + ITP → H+ + IDP + Phosphate in the cytosol. Nucleoside-triphosphatase (ITP) (EC 3.6.1.5), encoded by k141_174_17 or k141_38_40.
- H2O + ITP → H+ + IMP + Diphosphate in the cytosol. Nucleoside triphosphate pyrophosphorylase (itp) (EC 3.6.1.-, 3.6.1.8, 3.6.1.9), encoded by k141_13_19 or k141_305_95.
- Cytosine + H2O + H+ → Ammonium + Uracil in the cytosol. Cytosine deaminase (EC 3.5.4.1), encoded by k141_307_40.
- ATP + CMP ⇌ ADP + CDP in the cytosol. Cytidylate kinase (CMP) (EC 2.7.4.14, 2.7.4.25), encoded by k141_22_2 or k141_297_3.
- CDP + H2O → CMP + H+ + Phosphate in the cytosol. CDP phosphohydrolase (EC 3.6.1.5, 3.6.1.6), encoded by k141_309_49.
- ATP + CDP ⇌ ADP + CTP in the cytosol. Nucleoside-diphosphate kinase (ATP:CDP) (EC 2.7.4.6), encoded by k141_165_65 or k141_239_20 or k141_286_6.
- CTP + H2O → CDP + H+ + Phosphate in the cytosol. Nucleoside-triphosphatase (CTP) (EC 3.6.1.15, 3.6.1.5), encoded by k141_309_23 or k141_38_40.
- CDP + H+ + Phosphoenolpyruvate → CTP + Pyruvate in the cytosol. Pyruvate kinase(4) (EC 2.7.1.40), encoded by k141_239_20 or k141_247_41.
- CTP + H2O → CMP + H+ + Diphosphate in the cytosol. Nucleoside triphosphate pyrophosphorylase (ctp) (EC 3.6.1.65, 3.6.1.8, 3.6.1.9), encoded by k141_163_68 or k141_305_95.
- CTP + Reduced thioredoxin → DCTP + H2O + Oxidized thioredoxin in the cytosol. Ribonucleoside triphosphate reductase  CTP (EC 1.17.4.2), encoded by k141_252_13 or k141_84_16.
- DCTP + H2O + H+ → DUTP + Ammonium in the cytosol. DCTP deaminase (EC 3.5.4.13), encoded by k141_212_26.
- DUTP + H2O → DUMP + H+ + Diphosphate in the cytosol. DUTP diphosphatase (EC 3.6.1.-, 3.6.1.23, 3.6.1.9), encoded by k141_139_66 or k141_305_95 or k141_309_26.
- DUMP + H2O → Deoxyuridine + Phosphate in the cytosol. 5'-nucleotidase (dUMP) (EC 3.1.3.5, 3.1.3.89), encoded by k141_144_15 or k141_174_39 or k141_23_17 or k141_43_3 or k141_81_90.
- ATP + Deoxyuridine → ADP + DUMP + H+ in the cytosol. Deoxyuridine kinase (ATP:Deoxyuridine) (EC 2.7.1.145, 2.7.1.21), encoded by k141_60_1.
- DUMP + 5,10-Methylenetetrahydrofolate → 7,8-Dihydrofolate + DTMP in the cytosol. Thymidylate synthase (EC 2.1.1.45), encoded by k141_305_47.
- ATP + DTMP ⇌ ADP + DTDP in the cytosol. DTMP kinase (EC 2.7.4.12, 2.7.4.13, 2.7.4.9), encoded by k141_227_12.
- ATP + DTDP ⇌ ADP + DTTP in the cytosol. Nucleoside-diphosphate kinase (ATP:dTDP) (EC 2.7.4.6), encoded by k141_165_65 or k141_286_6.
- DTTP + H2O → DTMP + H+ + Diphosphate in the cytosol. Nucleoside triphosphate pyrophosphorylase (dttp) (EC 3.6.1.19, 3.6.1.9), encoded by k141_139_66 or k141_178_27 or k141_305_95.
- DTMP + H2O → Phosphate + Thymidine in the cytosol. 5'-nucleotidase (dTMP) (EC 3.1.3.35, 3.1.3.5, 3.1.3.89), encoded by k141_0_46 or k141_144_15 or k141_174_39 or k141_23_17 or k141_43_3 or k141_81_90.
- ATP + Thymidine → ADP + DTMP + H+ in the cytosol. Thymidine kinase (ATP:thymidine) (EC 2.7.1.145, 2.7.1.21), encoded by k141_60_1.
- DTDP + H+ + Phosphoenolpyruvate → DTTP + Pyruvate in the cytosol. RE2954, encoded by k141_247_41.
- ATP + DUMP ⇌ ADP + DUDP in the cytosol. Uridylate kinase (dUMP) (EC 2.7.4.13, 2.7.4.4, 2.7.4.9), encoded by k141_227_12 or k141_22_2 or k141_34_36.
- ATP + DUDP ⇌ ADP + DUTP in the cytosol. Nucleoside-diphosphate kinase (ATP:dUDP) (EC 2.7.4.6), encoded by k141_165_65 or k141_286_6.
- ATP + DCDP ⇌ ADP + DCTP in the cytosol. Nucleoside-diphosphate kinase (ATP:dCDP) (EC 2.7.4.6), encoded by k141_165_65 or k141_286_6.
- DCTP + H2O → DCMP + H+ + Diphosphate in the cytosol. Nucleoside triphosphate pyrophosphorylase (dctp) (EC 3.6.1.12, 3.6.1.65, 3.6.1.9), encoded by k141_139_66 or k141_163_68 or k141_305_95.
- ATP + DCMP ⇌ ADP + DCDP in the cytosol. Cytidylate kinase (dCMP) (EC 2.7.4.13, 2.7.4.14, 2.7.4.25), encoded by k141_22_2.
- DCMP + H2O → Deoxycytidine + Phosphate in the cytosol. 5'-nucleotidase (dCMP) (EC 3.1.3.5, 3.1.3.89), encoded by k141_0_46 or k141_144_15 or k141_23_17 or k141_43_3 or k141_81_90.
- Deoxycytidine + H2O + H+ → Deoxyuridine + Ammonium in the cytosol. Deoxycytidine deaminase (EC 3.5.4.5), encoded by k141_230_10.
- CTP + Flavodoxin (reduced) - obsolete → DCTP + Flavodoxin (oxidized) - obsolete + H2O in the cytosol. Ribonucleoside-triphosphate reductase (CTP) (flavodoxin), encoded by (k141_133_30 and k141_252_13) or (k141_252_13 and k141_283_38) or (k141_0_26 and k141_133_30 and k141_252_13 and k141_252_14) or (k141_0_26 and k141_252_13 and k141_252_14 and k141_283_38).
- CDP + Reduced thioredoxin → DCDP + H2O + Oxidized thioredoxin in the cytosol. Ribonucleoside-diphosphate reductase (CDP) (EC 1.17.4.1), encoded by k141_307_63 or k141_84_16 or (k141_139_47 and k141_139_48) or (k141_139_47 and k141_280_16) or (k141_139_47 and k141_307_63) or (k141_139_47 and k141_84_16) or (k141_81_20 and k141_81_21) or (k141_139_47 and k141_139_48 and k141_307_63) or (k141_139_47 and k141_139_48 and k141_84_16) or (k141_81_19 and k141_81_20 and k141_81_21).
- CDP + Glutaredoxin (reduced) → DCDP + Glutaredoxin (oxidized) + H2O in the cytosol. Ribonucleoside-diphosphate reductase (CDP) (glutaredoxin), encoded by k141_239_41 or (k141_228_24 and k141_81_20 and k141_81_21) or (k141_239_41 and k141_81_20 and k141_81_21) or (k141_308_28 and k141_81_20 and k141_81_21) or (k141_309_53 and k141_81_20 and k141_81_21).
- 2 GTP → Cyclic diguanosine monophosphate + 2 Diphosphate in the cytosol. Diguanylate cyclase, encoded by k141_143_2 or k141_156_5 or k141_163_101 or k141_163_93 or k141_163_94 or k141_207_22 or k141_207_74 or k141_212_23 or k141_274_37 or k141_8_13 or k141_8_33 or k141_8_5 or k141_8_6.
- GTP + 2 H2O → GMP + 2 H+ + 2 Phosphate in the cytosol. GTP diphosphohydrolase (EC 3.6.1.5), encoded by k141_309_15.
- GTP + H2O + H+ → Ammonium + XTP in the cytosol. GTP amine hydrolysis (spontaneous), spontaneous (no gene).
- H2O + XTP → H+ + Diphosphate + Xanthosine 5'-phosphate in the cytosol. Nucleoside triphosphate pyrophosphorylase (xtp) (EC 3.6.1.-, 3.6.1.66), encoded by k141_13_19 or k141_305_95.
- GTP → 3',5'-Cyclic GMP + Diphosphate in the cytosol. Guanylate cyclase (EC 4.6.1.1, 4.6.1.2), encoded by k141_143_2 or k141_207_22 or k141_207_74 or k141_93_67.
- 3',5'-Cyclic GMP + H2O → GMP + H+ in the cytosol. 3',5'-cyclic-nucleotide phosphodiesterase (EC 3.1.4.17, 3.1.4.35), encoded by k141_181_21 or k141_207_22 or k141_210_1 or k141_212_23.
- 5-Phosphoguanylyl(3->5)guanosine + H2O → 2 GMP + H+ in the cytosol. Linear diguanylate phosphodiesterase, encoded by k141_207_22.
- GDP + H2O → GMP + H+ + Phosphate in the cytosol. Nucleoside diphosphatase  GDP (EC 3.6.1.42, 3.6.1.5, 3.6.1.6), encoded by k141_227_49 or k141_309_49.
- H2O + UDP → H+ + Phosphate + UMP in the cytosol. Nucleoside diphosphatase  UDP (EC 3.1.3.2, 3.6.1.5, 3.6.1.6, 3.6.1.9), encoded by k141_309_49.
- ATP + GDP ⇌ ADP + GTP in the cytosol. Nucleoside-diphosphate kinase (ATP:GDP) (EC 2.7.4.6), encoded by k141_165_65 or k141_239_20 or k141_286_6.
- ATP + UDP ⇌ ADP + UTP in the cytosol. Nucleoside-diphosphate kinase (ATP:UDP) (EC 2.7.4.6), encoded by k141_165_65 or k141_286_6.
- H2O + UTP → H+ + Diphosphate + UMP in the cytosol. Nucleoside triphosphate pyrophosphorylase (utp) (EC 3.6.1.8, 3.6.1.9), encoded by k141_178_27 or k141_305_95.
- Reduced thioredoxin + UTP → DUTP + H2O + Oxidized thioredoxin in the cytosol. Ribonucleoside triphosphate reductase  UTP (EC 1.17.4.2), encoded by k141_252_13 or k141_84_16.
- Flavodoxin (reduced) - obsolete + UTP → DUTP + Flavodoxin (oxidized) - obsolete + H2O in the cytosol. Ribonucleoside-triphosphate reductase (UTP) (flavodoxin), encoded by (k141_133_30 and k141_252_13) or (k141_252_13 and k141_283_38) or (k141_0_26 and k141_133_30 and k141_252_13 and k141_252_14) or (k141_0_26 and k141_252_13 and k141_252_14 and k141_283_38).
- ATP + H+ + Nicotinate D-ribonucleotide ⇌ Deamino-NAD+ + Diphosphate in the cytosol. Nicotinate-nucleotide adenylyltransferase (EC 2.7.7.1, 2.7.7.18), encoded by k141_283_10.
- H2O + Xanthosine 5'-phosphate → Phosphate + Xanthosine in the periplasm. 5'-nucleotidase (XMP) (EC 3.1.3.5), encoded by k141_102_17 or k141_226_3.
- H2O + IMP → Inosine + Phosphate in the periplasm. 5'-nucleotidase (IMP) (EC 3.1.3.5, 3.1.3.99), encoded by k141_102_17 or k141_226_3.
- DIMP C10H12N4O7P + H2O → Deoxyinosine + Phosphate in the periplasm. 5'-nucleotidase (dIMP) (periplasm), encoded by k141_102_17 or k141_226_3.
- DUMP + H2O → Deoxyuridine + Phosphate in the periplasm. 5'-nucleotidase (dUMP) (EC 3.1.3.5, 3.1.3.89), encoded by k141_102_17 or k141_226_3.
- H2O + UMP → Phosphate + Uridine in the periplasm. 5'-nucleotidase (UMP) (EC 3.1.3.5), encoded by k141_102_17 or k141_226_3 or k141_274_35.
- DCMP + H2O → Deoxycytidine + Phosphate in the periplasm. 5'-nucleotidase (dCMP) (EC 3.1.3.5, 3.1.3.89), encoded by k141_102_17 or k141_226_3.
- CMP + H2O → Cytidine + Phosphate in the cytosol. 5'-nucleotidase (CMP) (EC 3.1.3.5, 3.1.3.91), encoded by k141_0_46 or k141_226_3 or k141_23_17 or k141_283_29 or k141_81_90.
- Cytidine + H2O + H+ → Ammonium + Uridine in the cytosol. Cytidine deaminase (EC 3.5.4.5), encoded by k141_230_10.
- ATP + Cytidine → ADP + CMP + H+ in the cytosol. ATP:cytidine 5'-phosphotransferase (EC 2.7.1.213, 2.7.1.48), encoded by k141_212_25.
- Cytidine + GTP → CMP + GDP + H+ in the cytosol. Cytidine kinase (GTP) (EC 2.7.1.213, 2.7.1.48), encoded by k141_212_25.
- CMP + H2O → Cytidine + Phosphate in the periplasm. 5'-nucleotidase (CMP) (EC 3.1.3.5, 3.1.3.91), encoded by k141_102_17 or k141_226_3 or k141_274_35.
- DTMP + H2O → Phosphate + Thymidine in the periplasm. 5'-nucleotidase (dTMP) (EC 3.1.3.35, 3.1.3.5, 3.1.3.89), encoded by k141_102_17 or k141_226_3.
- DAMP + H2O → Deoxyadenosine + Phosphate in the periplasm. 5'-nucleotidase (dAMP) (EC 3.1.3.5, 3.1.3.89), encoded by k141_102_17 or k141_226_3.
- AMP + H2O → Adenosine + Phosphate in the cytosol. 5'-nucleotidase (AMP) (EC 3.1.3.5), encoded by k141_0_46 or k141_202_56 or k141_226_3 or k141_23_17 or k141_283_29 or k141_43_3 or k141_81_90.
- Adenosine + H2O + H+ → Inosine + Ammonium in the cytosol. Adenosine deaminase (EC 3.5.4.4), encoded by k141_239_74 or k141_307_40.
- Adenosine + ATP → ADP + AMP + H+ in the cytosol. Adenosine kinase (EC 2.7.1.20, 2.7.1.74), encoded by k141_163_80 or k141_286_6.
- AMP + H2O → Adenosine + Phosphate in the periplasm. 5'-nucleotidase (AMP) (EC 3.1.3.5), encoded by k141_102_17 or k141_226_3 or k141_274_35.
- DGMP + H2O → Deoxyguanosine + Phosphate in the periplasm. 5'-nucleotidase (dGMP) (EC 3.1.3.5, 3.1.3.89), encoded by k141_102_17 or k141_226_3.
- GMP + H2O → Guanosine + Phosphate in the periplasm. 5'-nucleotidase (GMP) (EC 3.1.3.5), encoded by k141_102_17 or k141_226_3 or k141_274_35.
- GTP + H2O → GDP + H+ + Phosphate in the cytosol. Nucleoside-triphosphatase (GTP) (EC 3.6.1.15, 3.6.1.5, 3.6.5.1, 3.6.5.2, 3.6.5.3, 3.6.5.4, 3.6.5.5, 3.6.5.6), encoded by k141_133_6 or k141_161_16 or k141_185_7 or k141_202_2 or k141_262_10 or k141_38_31 or k141_38_40 or k141_81_67 or (k141_13_19 and k141_202_1 and k141_202_2).
- GTP + H2O → GDP + H+ + Phosphate in the periplasm. Nucleoside-triphosphatase (GTP) (periplasm) (EC 3.6.1.15, 3.6.1.5, 3.6.5.1, 3.6.5.2, 3.6.5.3, 3.6.5.4, 3.6.5.5, 3.6.5.6), encoded by k141_228_88.
- GTP + H2O → GMP + H+ + Diphosphate in the cytosol. Nucleoside triphosphate pyrophosphorylase (gtp) (EC 3.6.1.-, 3.6.1.8, 3.6.1.9), encoded by k141_305_95 or k141_306_13 or (k141_81_20 and k141_81_21).
- ATP + H2O → AMP + H+ + Diphosphate in the cytosol. Nucleoside triphosphate pyrophosphorylase (atp) (EC 3.6.1.8, 3.6.1.9), encoded by k141_305_95 or k141_41_4.
- GTP + H2O → Guanosine + Inorganic triphosphate in the cytosol. Nucleoside triphosphate tripolyhydrolase, encoded by k141_34_27.
- H+ + Phosphoenolpyruvate + UDP → Pyruvate + UTP in the cytosol. Pyruvate kinase(2) (EC 2.7.1.40), encoded by k141_239_20 or k141_247_41.
- GDP + H+ + Phosphoenolpyruvate → GTP + Pyruvate in the cytosol. Pyruvate kinase(3) (EC 2.7.1.40), encoded by k141_239_20 or k141_247_41.
- ADP + Reduced thioredoxin → DADP + H2O + Oxidized thioredoxin in the cytosol. Ribonucleoside-diphosphate reductase (ADP) (EC 1.17.4.1), encoded by k141_307_63 or k141_84_16 or (k141_139_47 and k141_139_48) or (k141_139_47 and k141_280_16) or (k141_139_47 and k141_307_63) or (k141_139_47 and k141_84_16) or (k141_81_20 and k141_81_21) or (k141_139_47 and k141_139_48 and k141_307_63) or (k141_139_47 and k141_139_48 and k141_84_16) or (k141_81_19 and k141_81_20 and k141_81_21).
- ATP + DAMP ⇌ ADP + DADP in the cytosol. Deoxyadenylate kinase (EC 2.7.4.11, 2.7.4.13, 2.7.4.3), encoded by k141_286_6.
- ATP + DADP ⇌ ADP + DATP in the cytosol. Nucleoside-diphosphate kinase (ATP:dADP) (EC 2.7.4.6), encoded by k141_165_65 or k141_286_6.
- DATP + H2O + H+ → DITP(4-) + Ammonium in the cytosol. DATP amine hydrolysis (spontaneous), spontaneous (no gene).
- DITP(4-) + H2O → DIDP; 2'-deoxyinosine-5'-diphosphate(3-) + H+ + Phosphate in the cytosol. Nucleoside-triphosphatase (dITP), encoded by k141_13_19 or k141_174_17.
- DITP(4-) + H2O → DIMP C10H12N4O7P + H+ + Diphosphate in the cytosol. Nucleoside triphosphate pyrophosphorylase (ditp) (EC 3.6.1.-, 3.6.1.66), encoded by k141_13_19 or k141_305_95.
- DIMP C10H12N4O7P + H2O → Deoxyinosine + Phosphate in the cytosol. 5'-nucleotidase (dIMP), encoded by k141_144_15 or k141_202_56 or k141_43_3 or k141_81_90.
- DATP + H2O → DAMP + H+ + Diphosphate in the cytosol. Nucleoside triphosphate pyrophosphorylase (datp) (EC 3.6.1.19, 3.6.1.9), encoded by k141_247_52 or k141_305_95.
- DAMP + H2O → Deoxyadenosine + Phosphate in the cytosol. 5'-nucleotidase (dAMP) (EC 3.1.3.5, 3.1.3.89), encoded by k141_0_46 or k141_144_15 or k141_23_17 or k141_43_3 or k141_81_90.
- Deoxyadenosine + H2O + H+ → Deoxyinosine + Ammonium in the cytosol. Deoxyadenosine deaminase (EC 3.5.4.4), encoded by k141_239_74 or k141_307_40.
- ADP + Glutaredoxin (reduced) → DADP + Glutaredoxin (oxidized) + H2O in the cytosol. Ribonucleoside-diphosphate reductase (ADP) (glutaredoxin), encoded by k141_239_41 or (k141_228_24 and k141_81_20 and k141_81_21) or (k141_239_41 and k141_81_20 and k141_81_21) or (k141_308_28 and k141_81_20 and k141_81_21) or (k141_309_53 and k141_81_20 and k141_81_21).
- GDP + Reduced thioredoxin → DGDP + H2O + Oxidized thioredoxin in the cytosol. Ribonucleoside-diphosphate reductase (GDP) (EC 1.17.4.1), encoded by k141_307_63 or k141_84_16 or (k141_139_47 and k141_139_48) or (k141_139_47 and k141_280_16) or (k141_139_47 and k141_307_63) or (k141_139_47 and k141_84_16) or (k141_81_20 and k141_81_21) or (k141_139_47 and k141_139_48 and k141_307_63) or (k141_139_47 and k141_139_48 and k141_84_16) or (k141_81_19 and k141_81_20 and k141_81_21).
- ATP + DGMP ⇌ ADP + DGDP in the cytosol. Deoxyguanylate kinase (dGMP:ATP) (EC 2.7.4.12, 2.7.4.13, 2.7.4.8), encoded by k141_309_17.
- ATP + DGDP ⇌ ADP + DGTP in the cytosol. Nucleoside-diphosphate kinase (ATP:dGDP) (EC 2.7.4.6), encoded by k141_165_65 or k141_286_6.
- DGTP + H2O → DGMP + H+ + Diphosphate in the cytosol. Nucleoside triphosphate pyrophosphorylase (dgtp) (EC 3.6.1.-, 3.6.1.19, 3.6.1.9), encoded by k141_305_95 or k141_306_13.
- DGMP + H2O → Deoxyguanosine + Phosphate in the cytosol. 5'-nucleotidase (dGMP) (EC 3.1.3.5, 3.1.3.89), encoded by k141_0_46 or k141_144_15 or k141_202_56 or k141_23_17 or k141_43_3 or k141_81_90.
- DGTP + H2O → Deoxyguanosine + Inorganic triphosphate in the cytosol. Nucleoside triphosphate tripolyhydrolase (EC 3.1.5.1), encoded by k141_34_27.
- GDP + Glutaredoxin (reduced) → DGDP + Glutaredoxin (oxidized) + H2O in the cytosol. Ribonucleoside-diphosphate reductase (GDP) (glutaredoxin), encoded by k141_239_41 or (k141_228_24 and k141_81_20 and k141_81_21) or (k141_239_41 and k141_81_20 and k141_81_21) or (k141_308_28 and k141_81_20 and k141_81_21) or (k141_309_53 and k141_81_20 and k141_81_21).
- Reduced thioredoxin + UDP → DUDP + H2O + Oxidized thioredoxin in the cytosol. Ribonucleoside-diphosphate reductase (UDP) (EC 1.17.4.1), encoded by k141_305_95 or k141_307_63 or k141_84_16 or (k141_139_47 and k141_139_48) or (k141_139_47 and k141_280_16) or (k141_139_47 and k141_307_63) or (k141_139_47 and k141_84_16) or (k141_81_20 and k141_81_21) or (k141_139_47 and k141_139_48 and k141_307_63) or (k141_139_47 and k141_139_48 and k141_84_16) or (k141_81_19 and k141_81_20 and k141_81_21).
- Glutaredoxin (reduced) + UDP → DUDP + Glutaredoxin (oxidized) + H2O in the cytosol. Ribonucleoside-diphosphate reductase (UDP) (glutaredoxin), encoded by k141_239_41 or (k141_228_24 and k141_81_20 and k141_81_21) or (k141_239_41 and k141_81_20 and k141_81_21) or (k141_308_28 and k141_81_20 and k141_81_21) or (k141_309_53 and k141_81_20 and k141_81_21).
- ATP + Reduced thioredoxin → DATP + H2O + Oxidized thioredoxin in the cytosol. Ribonucleoside triphosphate reductase  ATP (EC 1.17.4.2), encoded by k141_252_13 or k141_84_16.
- ATP + Flavodoxin (reduced) - obsolete → DATP + Flavodoxin (oxidized) - obsolete + H2O in the cytosol. Ribonucleoside-triphosphate reductase (ATP) (flavodoxin), encoded by (k141_133_30 and k141_252_13) or (k141_252_13 and k141_283_38) or (k141_0_26 and k141_133_30 and k141_252_13 and k141_252_14) or (k141_0_26 and k141_252_13 and k141_252_14 and k141_283_38).
- GTP + Reduced thioredoxin → DGTP + H2O + Oxidized thioredoxin in the cytosol. Ribonucleoside triphosphate reductase  GTP (EC 1.17.4.2), encoded by k141_252_13 or k141_84_16.
- Flavodoxin (reduced) - obsolete + GTP → DGTP + Flavodoxin (oxidized) - obsolete + H2O in the cytosol. Ribonucleoside-triphosphate reductase (GTP) (flavodoxin), encoded by (k141_133_30 and k141_252_13) or (k141_252_13 and k141_283_38) or (k141_0_26 and k141_133_30 and k141_252_13 and k141_252_14) or (k141_0_26 and k141_252_13 and k141_252_14 and k141_283_38).